One subsystem of Genome-scale model of Yarrowia lipolytica W29 (yhong075-sketch/iyali26_gem), a genome-scale metabolic model of Yarrowia lipolytica: 3 reactions and 5 genes.

1. hydrogen peroxide reductase (thioredoxin), EC 1.11.1.24
   hydrogen peroxide + TRX1 -> 2 H2O + TRX1-disulphide  (cytoplasm)
   Genes: YALI1_B19932g and YALI1_F02309g

2. hydrogen peroxide reductase (thioredoxin), EC 1.11.1.16, 1.11.1.15
   hydrogen peroxide + TRX1 -> 2 H2O + TRX1-disulphide  (mitochondria)
   Genes: (YALI1_F11583g and YALI1_F02309g) or YALI1_E27791g

3. hydrogen peroxide reductase (thioredoxin), EC 1.11.1.16, 1.11.1.15
   hydrogen peroxide + TRX1 -> 2 H2O + TRX1-disulphide  (peroxisome)
   Genes: COBRAProtein432 and YALI1_F02309g

Genes: YALI1_B19932g, YALI1_F02309g, YALI1_F11583g, YALI1_E27791g, COBRAProtein432

Subsystem: Thioredoxin